Porphyrin and chlorophyll metabolism in Azoarcus sp. (strain BH72)
Subsystem of Path2Models BMID000000140289, a genome-scale metabolic model of Azoarcus sp. (strain BH72). It holds 51 reactions and 62 genes.
The model assigns no subsystems; reactions are grouped by the KEGG pathway of their KEGG reaction, so a group may be only a fragment of its pathway. Arrows are two-way because the pipeline did not curate directions.

reaction | equation | compartment | EC | gene rule | PMID
MNXR55622_i: protoheme IX farnesyltransferase | H2O + heme b + Farnesyl diphosphate <-> diphosphate(3-) + ferroheme o | intracellular | 2.5.1.- | azo3294 or MetaCyc_GCO7_3539_MONOMER | -
MNXR2936_i: R07412 | ferroheme o <-> heme a | intracellular | - | azo3295 | -
MNXR48752_i: L-glutamate:tRNA(Glu) ligase (AMP-forming) | ATP + L-glutamate + tRNA(Glu) <-> diphosphate(3-) + AMP + L-glutamyl-tRNA(Glu) | intracellular | 6.1.1.17, 6.1.1.24 | azo1479 or MetaCyc_GCO7_991_MONOMER or MetaCyc_GCO7_1725_MONOMER | -
MNXR48203_i: L-glutamate-semialdehyde: NADP+ oxidoreductase(L-glutamyl-tRNA(Glu)-forming) | H(+) + NADPH + L-glutamyl-tRNA(Glu) <-> (S)-4-amino-5-oxopentanoic acid zwitterion + NADP(+) + tRNA(Glu) | intracellular | 1.2.1.70 | azo0980 or MetaCyc_GCO7_1226_MONOMER | -
MNXR2422_i: (S)-4-Amino-5-oxopentanoate 4,5-aminomutase | 5-aminolevulinate <-> (S)-4-amino-5-oxopentanoic acid zwitterion | intracellular | 5.4.3.8 | azo3449 or MetaCyc_GCO7_3694_MONOMER | -
MNXR37661_i: magnesium-protoporphyrin-IX 13-monomethyl ester,NADPH:oxygen oxidoreductase (hydroxylating) | 2 H2O + NADP(+) + divinyl protochlorophyllide a <-> H(+) + dioxygen + NADPH + 131-oxo-magnesium-protoporphyrin IX 13-monomethyl ester | intracellular | 1.14.13.81 | azo0271 | -
MNXR37660_i: magnesium-protoporphyrin-IX 13-monomethyl ester,NADPH:oxygen oxidoreductase (hydroxylating) | 2 H2O + NADP(+) + 131-oxo-magnesium-protoporphyrin IX 13-monomethyl ester <-> H(+) + dioxygen + NADPH + 131-hydroxy-magnesium-protoporphyrin IX 13-monomethyl ester | intracellular | 1.14.13.81 | azo0271 | -
MNXR51738_i: magnesium-protoporphyrin-IX 13-monomethyl ester,NADPH:oxygen oxidoreductase (hydroxylating) | H2O + NADP(+) + 131-hydroxy-magnesium-protoporphyrin IX 13-monomethyl ester <-> H(+) + dioxygen + NADPH + magnesium-protoporphyrin IX 13-monomethyl ester | intracellular | 1.14.13.81 | azo0271 | -
MNXR60055_i: R06268 | H2O + an oxidized electron acceptor + magnesium-protoporphyrin IX 13-monomethyl ester <-> AH2 + 131-hydroxy-magnesium-protoporphyrin IX 13-monomethyl ester | intracellular | - | azo0271 | -
MNXR60056_i: R06269 | AH2 + 131-oxo-magnesium-protoporphyrin IX 13-monomethyl ester <-> an oxidized electron acceptor + 131-hydroxy-magnesium-protoporphyrin IX 13-monomethyl ester | intracellular | - | azo0271 | -
MNXR60057_i: R06270 | AH2 + divinyl protochlorophyllide a <-> an oxidized electron acceptor + 131-oxo-magnesium-protoporphyrin IX 13-monomethyl ester | intracellular | - | azo0271 | -
MNXR1272_i: Coproporphyrinogen:oxygen oxidoreductase(decarboxylating) | 2 H(+) + dioxygen + coproporphyrinogen III(4-) <-> 2 CO(2) + 2 H2O + protoporphyrinogen(2-) | intracellular | 1.3.3.3 | azo2896 or azo1352 or azo3965 or MetaCyc_GCO7_1598_MONOMER or MetaCyc_GCO7_3141_MONOMER or MetaCyc_GCO7_4210_MONOMER | -
MNXR1273_i: coproporphyrinogen-III:S-adenosyl-L-methionine oxidoreductase(decarboxylating) | 2 CO(2) + 2 5'-deoxyadenosine + protoporphyrinogen(2-) + 2 L-methionine zwitterion <-> 2 S-adenosyl-L-methionine + coproporphyrinogen III(4-) | intracellular | 1.3.99.22 | azo1352 or azo3965 or azo2896 | -
MNXR32574_i: S-adenosyl-L-methionine:uroporphyrin-III C-methyltransferase | H(+) + 2 S-adenosyl-L-homocysteine + dihydrosirohydrochlorin <-> 2 S-adenosyl-L-methionine + uroporphyrinogen III(8-) | intracellular | 2.1.1.107 | azo0945 or azo0995 or azo3551 | -
MNXR59918_i: S-adenosyl-L-methionine:cobalt-factor-II C20-methyltransferase | H(+) + S-adenosyl-L-homocysteine + cobalt-factor III <-> S-adenosyl-L-methionine + cobalt-sirohydrochlorin | intracellular | 2.1.1.151 | azo3534 | -
MNXR30917_i: R05809 | S-adenosyl-L-homocysteine + cobalt-precorrin 4 <-> S-adenosyl-L-methionine + cobalt-precorrin 3 | intracellular | 2.1.1.131 | azo3537 | -
MNXR30918_i: cobalt-precorrin-4 methyltransferase | H(+) + S-adenosyl-L-homocysteine + cobalt-precorrin 5 <-> S-adenosyl-L-methionine + cobalt-precorrin 4 | intracellular | 2.1.1.133 | azo3529 | -
MNXR32098_i: S-adenosyl-L-methionine:precorrin-4 C20-methyltransferase | H(+) + precorrin-3A(7-) + S-adenosyl-L-homocysteine <-> S-adenosyl-L-methionine + dihydrosirohydrochlorin | intracellular | 2.1.1.130 | azo3534 | -
MNXR4114_i: S-adenosyl-L-methionine:precorrin-3B C17-methyltransferase | 2 H(+) + precorrin-4(8-) + S-adenosyl-L-homocysteine <-> precorrin-3B(7-) + S-adenosyl-L-methionine | intracellular | 2.1.1.131 | azo3537 | -
MNXR4113_i: S-adenosyl-L-methionine:precorrin-4 C11 methyltransferase | H(+) + precorrin-5(8-) + S-adenosyl-L-homocysteine <-> precorrin-4(8-) + S-adenosyl-L-methionine | intracellular | 2.1.1.133 | azo3529 or MetaCyc_GCO7_3774_MONOMER | -
MNXR32100_i: S-Adenosyl-L-methionine:1-precorrin-6Y C5,15-methyltransferase (C-12-decarboxylating) | 2 H(+) + CO(2) + precorrin-8X(7-) + 2 S-adenosyl-L-homocysteine <-> 2 S-adenosyl-L-methionine + precorrin-6B | intracellular | 2.1.1.132 | azo3533 or MetaCyc_GCO7_3778_MONOMER | -
MNXR60511_i: S-adenosyl-L-methionine:cobalt-precorrin-5B (C1)-methyltransferase | 2 H(+) + S-adenosyl-L-homocysteine + cobalt-precorrin-6A <-> S-adenosyl-L-methionine + Cobalt-precorrin 5B | intracellular | 2.1.1.195 | azo3532 | -
MNXR60510_i: cobalt-precorrin 5A acylhydrolase | H(+) + acetaldehyde + Cobalt-precorrin 5B <-> 2 H(+) + H2O + cobalt-precorrin 5 | intracellular | 3.7.1.12 | azo3535 or azo3536 | -
MNXR59917_i: sirohydrochlorin cobalt-lyase | H(+) + cobalt-sirohydrochlorin <-> Co(2+) + sirohydrochlorin | intracellular | 4.99.1.3 | azo3377 or azo3530 | -
MNXR55153_i: hydrogenobyrinic-acid-a,c-diamide:cobalt cobalt-ligase (ADP-forming) | H2O + ATP + Co(2+) + hydrogenobyrinate a,c-diamide <-> 3 H(+) + ADP + phosphate + cob(II)yrinic acid a,c diamide(4-) | intracellular | 6.6.1.2 | azo2630 or MetaCyc_GCO7_2876_MONOMER | -
MNXR36227_i: cobyrinate:L-glutamine amido-ligase (ADP-forming) | 2 H(+) + 2 ADP + 2 L-glutamate + 2 phosphate + cob(II)yrinic acid a,c diamide(4-) <-> cob(II)yrinate(6-) + 2 H2O + 2 ATP + 2 L-glutamine zwitterion | intracellular | 6.3.5.11 | azo3550 | -
MNXR55166_i: R05814 | cob(II)yrinate(6-) <-> cobalt-precorrin-8X | intracellular | 5.4.1.2 | azo3531 | -
MNXR36169_i: R05224 | 2 H2O + 2 ATP + 2 L-glutamine zwitterion + hydrogenobyrinate <-> 2 H(+) + 2 ADP + 2 L-glutamate + 2 phosphate + hydrogenobyrinate a,c-diamide | intracellular | 6.3.5.9 | azo3550 or MetaCyc_GCO7_3795_MONOMER | -
MNXR36170_i: R05225 | 4 H(+) + 4 ADP + adenosylcobyrate + 4 L-glutamate + 4 phosphate <-> adenosylcob(III)yrinate a,c-diamide + 4 H2O + 4 ATP + 4 L-glutamine zwitterion | intracellular | 6.3.5.10 | azo3517 or MetaCyc_GCO7_3762_MONOMER | -
MNXR55175_i: ATP:cob(I)yrinic acid-a,c-diamide Cobeta-adenosyltransferase | H(+) + ATP + Cob(I)yrinate a,c diamide <-> adenosylcob(III)yrinate a,c-diamide + triphosphate(4-) | intracellular | 2.5.1.17 | azo2781 or azo3552 | -
MNXR1053_i: ATP:cobinamide Cobeta-adenosyltransferase | H(+) + cob(I)inamide + ATP <-> triphosphate(4-) + adenosylcobinamide | intracellular | 2.5.1.17 | azo2781 or azo3552 or MetaCyc_GCO7_3797_MONOMER | -
MNXR495_i: R05221 | H(+) + ADP + adenosylcobinamide phosphate(1-) <-> ATP + adenosylcobinamide | intracellular | 2.7.1.156 | azo3557 or MetaCyc_GCO7_3802_MONOMER | -
MNXR60183_i: R06558 | H(+) + GTP + adenosylcobinamide <-> H(+) + GDP(2-) + adenosylcobinamide phosphate(1-) | intracellular | 2.7.1.156 | azo3557 | -
MNXR356_i: R05222 | H(+) + GTP + adenosylcobinamide phosphate(1-) <-> diphosphate(3-) + adenosylcobinamide-GDP | intracellular | 2.7.7.62 | azo3557 or MetaCyc_GCO7_3802_MONOMER | -
MNXR496_i: R05223 | H(+) + GMP(3-) + adenosylcobalamin <-> adenosylcobinamide-GDP + alpha-ribazole | intracellular | 2.7.8.26 | azo3561 or MetaCyc_GCO7_3806_MONOMER | -
MNXR4671_i: R04594 | alpha-ribazole + phosphate <-> alpha-ribazole 5'-phosphate(2-) + H2O | intracellular | 3.1.3.73 | azo3562 or MetaCyc_GCO7_3807_MONOMER | -
MNXR3837_i: Nicotinate-nucleotide:dimethylbenzimidazole phospho-D-ribosyltransferase | H(+) + alpha-ribazole 5'-phosphate(2-) + nicotinate <-> 5,6-dimethylbenzimidazole + nicotinate beta-D-ribonucleotide | intracellular | 2.4.2.21 | azo3560 or MetaCyc_GCO7_3805_MONOMER | -
MNXR469_i: adenosylcobyric acid:(R)-1-aminopropan-2-yl phosphate ligase | H(+) + ADP + adenosylcobinamide phosphate(1-) + phosphate <-> (R)-1-ammoniopropan-2-yl phosphate(1-) + ATP + adenosylcobyrate | intracellular | 6.3.1.10 | azo3518 or azo3519 | -
MNXR468_i: adenosylcobyric acid:(R)-1-aminopropan-2-ol ligase (ADP-forming) | H(+) + adenosylcobinamide + ADP + phosphate <-> (2R)-2-hydroxypropylammonium + ATP + adenosylcobyrate | intracellular | 6.3.1.10 | azo3518 or azo3519 | -
MNXR494_i: adenosylcobinamide amidohydrolase | H2O + adenosylcobinamide <-> (2R)-2-hydroxypropylammonium + adenosylcobyrate | intracellular | 3.5.1.90 | azo3518 or azo3519 | -
MNXR5061_i: L-threonine-O-3-phosphate carboxy-lyase | H(+) + O-phosphonato-L-threonine(2-) <-> CO(2) + (R)-1-ammoniopropan-2-yl phosphate(1-) | intracellular | 4.1.1.81 | MetaCyc_GCO7_2419_MONOMER | -
MNXR5288_i: Uroporphyrinogen-III carboxy-lyase | 4 H(+) + uroporphyrinogen III(8-) <-> 4 CO(2) + coproporphyrinogen III(4-) | intracellular | 4.1.1.37 | azo3979 or MetaCyc_GCO7_4224_MONOMER | -
MNXR5289_i: Uroporphyrinogen I carboxy-lyase | 4 H(+) + uroporphyrinogen I <-> 4 CO(2) + coproporphyrinogen I | intracellular | 4.1.1.37 | azo3979 or MetaCyc_GCO7_4224_MONOMER | -
MNXR39725_i: ATP:cob(I)alamin Co-beta-adenosyltransferase | H(+) + ATP + cob(I)alamin <-> triphosphate(4-) + adenosylcobalamin | intracellular | 2.5.1.17 | MetaCyc_GCO7_3797_MONOMER | -
MNXR55914_i: S-Adenosyl-L-methionine:uroporphyrin-III C-methyltransferase | H(+) + 2 H(+) + siroheme <-> Fe(2+) + sirohydrochlorin | intracellular | 4.99.1.4 | - | -
MNXR55401_i: protoheme ferro-lyase (protoporphyrin-forming) | 2 H(+) + heme b <-> Fe(2+) + Protoporphyrin | intracellular | 4.99.1.1 | azo2582 or MetaCyc_GCO7_2828_MONOMER | -
MNXR56673_i: protoporphyrinogen-IX:oxygen oxidoreductase | 3 hydrogen peroxide + Protoporphyrin <-> protoporphyrinogen(2-) + 3 dioxygen | intracellular | 1.3.3.4 | MetaCyc_GCO7_1242_MONOMER | -
MNXR5287_i: Hydroxymethylbilane hydro-lyase(cyclizing) | H2O + uroporphyrinogen III(8-) <-> preuroporphyrinogen(8-) | intracellular | 4.2.1.75 | azo0994 | -
MNXR2980_i: porphobilinogen:(4-[2-carboxyethyl]-3-[carboxymethyl]pyrrol-2-yl)methyltransferase (hydrolysing) | H2O + 4 porphobilinogen(1-) <-> 4 NH4(+) + preuroporphyrinogen(8-) | intracellular | 2.5.1.61, 4.2.1.24, 4.3.1.8 | azo0993 | -
MNXR4380_i: 5-aminolevulinate hydro-lyase (adding 5-aminolevulinate and cyclizing; porphobilinogen-forming) | H(+) + 2 H2O + porphobilinogen(1-) <-> 2 5-aminolevulinate | intracellular | 4.2.1.24 | azo2821 or MetaCyc_GCO7_3066_MONOMER | -
MNXR32101_i: Precorrin 8X 11,12-methylmutase | H(+) + precorrin-8X(7-) <-> hydrogenobyrinate | intracellular | 5.4.1.2 | azo3531 or MetaCyc_GCO7_3776_MONOMER | -

Genes: azo1352, azo3965, azo2896, azo0271, MetaCyc_GCO7_1598_MONOMER, MetaCyc_GCO7_3141_MONOMER, MetaCyc_GCO7_4210_MONOMER, azo3294, MetaCyc_GCO7_3539_MONOMER, azo2582, MetaCyc_GCO7_2828_MONOMER, azo3979, MetaCyc_GCO7_4224_MONOMER, azo0994, azo0945, azo0995, azo3551, azo0993, azo2821, MetaCyc_GCO7_3066_MONOMER, azo3449, MetaCyc_GCO7_3694_MONOMER, azo0980, MetaCyc_GCO7_1226_MONOMER, azo1479, MetaCyc_GCO7_991_MONOMER, MetaCyc_GCO7_1725_MONOMER, azo3377, azo3530, azo3534, azo3537, azo3529, MetaCyc_GCO7_3774_MONOMER, azo3531, MetaCyc_GCO7_3776_MONOMER, azo3550, MetaCyc_GCO7_3795_MONOMER, azo2630, MetaCyc_GCO7_2876_MONOMER, azo2781, azo3552, azo3517, MetaCyc_GCO7_3762_MONOMER, MetaCyc_GCO7_3797_MONOMER, azo3557, MetaCyc_GCO7_3802_MONOMER, azo3561, MetaCyc_GCO7_3806_MONOMER, azo3562, MetaCyc_GCO7_3807_MONOMER, azo3560, MetaCyc_GCO7_3805_MONOMER, azo3295, azo3518, azo3519, azo3533, MetaCyc_GCO7_3778_MONOMER, azo3535, azo3536, azo3532, MetaCyc_GCO7_2419_MONOMER, MetaCyc_GCO7_1242_MONOMER